Model Exported from COBRA Toolbox (emilpaulitz/PCM): MetaCyc:photorespiration I
Organism: Arabidopsis thaliana
8 reactions and 8 genes.

1. D-glycerate:NAD+ 2-oxidoreductase, EC 1.1.1.26, 1.1.1.29, 1.1.1.81
   NADH + Hydroxypyruvate + 0.306794 prot_standard => Glycerate + NAD+  (chloroplast)
   Note: Imported from aragem model, gpr from Uniprot

2. GCEA kinase, EC 2.7.1.31
   Adenosine 5-triphosphate + Glycerate + 0.399314 prot_Q944I4 => Adenosine 5-diphosphate + H+, proton + 3-Phosphoglycerate  (chloroplast)
   Genes: AT1G80380

3. RuBisCO, EC 4.1.1.39
   O2, oxygen + Ribulose 1,5-bisphosphate + 3 rubisco carboxylation/oxygenation constraint + 3.58774 prot_O03042 + 1.36965 prot_P10795 => 2 H+, proton + 3-Phosphoglycerate + 2-Phosphoglycolate  (chloroplast)
   Genes: rbcL and RBCS1A

4. 2-phosphoglycolate phosphohydrolase, EC 3.1.3.18
   H2O, water + 2-Phosphoglycolate + 0.0378253 prot_P0DKC3 => Orthophosphate + Glycolate  (chloroplast)
   Genes: PGLP1

5. 2-phosphoglycolate phosphohydrolase, EC 3.1.3.18
   H2O, water + 2-Phosphoglycolate + 0.0378253 prot_P0DKC4 => Orthophosphate + Glycolate  (chloroplast)
   Genes: AT5G36790

6. RuBisCO, EC 4.1.1.39
   O2, oxygen + Ribulose 1,5-bisphosphate + 3 rubisco carboxylation/oxygenation constraint + 3.58774 prot_O03042 + 1.37425 prot_P10798 => 2 H+, proton + 3-Phosphoglycerate + 2-Phosphoglycolate  (chloroplast)
   Genes: rbcL and RBCS3B

7. RuBisCO, EC 4.1.1.39
   O2, oxygen + Ribulose 1,5-bisphosphate + 3 rubisco carboxylation/oxygenation constraint + 3.58774 prot_O03042 + 1.37873 prot_P10797 => 2 H+, proton + 3-Phosphoglycerate + 2-Phosphoglycolate  (chloroplast)
   Genes: rbcL and RBCS2B

8. RuBisCO, EC 4.1.1.39
   O2, oxygen + Ribulose 1,5-bisphosphate + 3 rubisco carboxylation/oxygenation constraint + 3.58774 prot_O03042 + 1.37439 prot_P10796 => 2 H+, proton + 3-Phosphoglycerate + 2-Phosphoglycolate  (chloroplast)
   Genes: rbcL and RBCS1B

Genes: AT1G80380, PGLP1, AT5G36790, rbcL, RBCS1A, RBCS3B, RBCS2B, RBCS1B